blankName (saracardoso/Metabolic_Models): Transport reactions (part 13 of 23)
Organism: Homo sapiens
4034 reactions and 586 genes.

2023. MAR08125
   heptaglutamyl-folate(DHF) [cytosol] -> heptaglutamyl-folate(DHF) [lysosome]
   MetaNetX MNXR95109 Closed in the default model.

2024. MAR08128
   heptaglutamyl-folate(THF) [mitochondria] -> heptaglutamyl-folate(THF) [cytosol]
   MetaNetX MNXR95112 Closed in the default model.

2025. MAR08127
   heptaglutamyl-folate(THF) [cytosol] -> heptaglutamyl-folate(THF) [lysosome]
   MetaNetX MNXR95112 Closed in the default model.

2026. MAR08356
   acetaldehyde [cytosol] -> acetaldehyde [mitochondria]
   MetaNetX MNXR95212 Closed in the default model.

2027. MAR08411
   O2- [cytosol] -> O2- [mitochondria]
   MetaNetX MNXR102089 Closed in the default model.

2028. MAR08505
   lactaldehyde [cytosol] -> lactaldehyde [mitochondria] Closed in the default model.

2029. MAR08510
   (R)-S-lactoylglutathione [cytosol] <-> (R)-S-lactoylglutathione [mitochondria]

2030. MAR08562
   indole-3-acetaldehyde [cytosol] -> indole-3-acetaldehyde [mitochondria] Closed in the default model.

2031. MAR08614
   cob(II)alamin [cytosol] -> cob(II)alamin [mitochondria]
   Genes: MMAA
   MetaNetX MNXR96476

2032. MAR08627
   N-acetyl-L-aspartate [mitochondria] -> N-acetyl-L-aspartate [cytosol]
   MetaNetX MNXR101807 Closed in the default model.

2033. Transport of N-Acetyl-L-Aspartate (MAR10390)
   3 Na+ [cytosol] + N-acetyl-L-aspartate [cytosol] -> 3 Na+ [extracellular] + N-acetyl-L-aspartate [extracellular]
   Evidence: PMID 15836629 Closed in the default model.

2034. MAR08680
   corticosterone [cytosol] -> corticosterone [mitochondria]
   MetaNetX MNXR96918 Closed in the default model.

2035. MAR08776
   hydroxypyruvate [cytosol] -> hydroxypyruvate [mitochondria] Closed in the default model.

2036. MAR08848
   thiocyanate [mitochondria] -> thiocyanate [cytosol]
   MetaNetX MNXR104749 Closed in the default model.

2037. MAR06514
   thiocyanate [cytosol] <-> thiocyanate [extracellular]

2038. MAR09174
   itaconate [cytosol] -> itaconate [mitochondria] Closed in the default model.

2039. MAR09194
   agmatine [cytosol] <-> agmatine [mitochondria]

2040. MAR09675
   glycolate [mitochondria] <-> glycolate [cytosol]
   Rhea 29450, 29447

2041. MAR07705
   glycolate [cytosol] -> glycolate [peroxisome]
   MetaNetX MNXR100333 Closed in the default model.

2042. Diffusion of Glycolate (MAR10360)
   glycolate [cytosol] <-> glycolate [extracellular]
   Rhea 29450, 29447; MetaNetX MNXR100333

2043. MAR09676
   indoleacetate [mitochondria] -> indoleacetate [cytosol] Closed in the default model.

2044. Transport of Indole-3-Acetate (MAR10378)
   indoleacetate [cytosol] <-> indoleacetate [extracellular]

2045. MAR09677
   L-1-pyrroline-3-hydroxy-5-carboxylate [mitochondria] -> L-1-pyrroline-3-hydroxy-5-carboxylate [cytosol] Closed in the default model.

2046. MAR01135
   20-COOH-LTB4 [cytosol] <-> 20-COOH-LTB4 [peroxisome]

2047. MAR01144
   5-oxo-6-trans-LTB4 [cytosol] <-> 5-oxo-6-trans-LTB4 [peroxisome]

2048. MAR01172
   3-oxo-10(R)-hydroxy-octadeca-(6E,8E,12Z)-trienoate [cytosol] <-> 3-oxo-10(R)-hydroxy-octadeca-(6E,8E,12Z)-trienoate [peroxisome]

2049. MAR01188
   5-oxo-(6E)-12-epi-LTB4 [cytosol] <-> 5-oxo-(6E)-12-epi-LTB4 [peroxisome]

2050. MAR01214
   3-oxo-10(S)-hydroxy-octadeca-(6E,8E,12Z)-trienoate [cytosol] <-> 3-oxo-10(S)-hydroxy-octadeca-(6E,8E,12Z)-trienoate [peroxisome]

2051. MAR01242
   20-COOH-10,11-dihydro-LTB4 [cytosol] -> 20-COOH-10,11-dihydro-LTB4 [peroxisome] Closed in the default model.

2052. MAR01268
   10,11-dihydro-LTB4-CoA [cytosol] -> 10,11-dihydro-LTB4-CoA [peroxisome] Closed in the default model.

2053. MAR01283
   10,11-dihydro-12-epi-LTB4 [cytosol] <-> 10,11-dihydro-12-epi-LTB4 [peroxisome]

2054. MAR01443
   (R)-mevalonate [cytosol] -> (R)-mevalonate [peroxisome]
   Genes: SLC16A1
   Evidence: PMID 17180682
   MetaNetX MNXR105406 Closed in the default model.

2055. MAR02067
   estrone-2,3-quinone [cytosol] -> estrone-2,3-quinone [peroxisome] Closed in the default model.

2056. MAR02082
   estrone-3,4-quinone [cytosol] -> estrone-3,4-quinone [peroxisome] Closed in the default model.

2057. MAR02093
   17beta-estradiol-3,4-quinone [cytosol] -> 17beta-estradiol-3,4-quinone [peroxisome] Closed in the default model.

2058. MAR02104
   17beta-estradiol-2,3-quinone [cytosol] -> 17beta-estradiol-2,3-quinone [peroxisome] Closed in the default model.

2059. MAR02407
   (6Z,9Z,12Z,15Z,18Z)-tetracosapentaenoyl-CoA [cytosol] <-> (6Z,9Z,12Z,15Z,18Z)-tetracosapentaenoyl-CoA [peroxisome]
   Genes: ABCD1

2060. MAR02509
   (6Z,9Z,12Z,15Z,18Z,21Z)-tetracosahexaenoyl-CoA [cytosol] <-> (6Z,9Z,12Z,15Z,18Z,21Z)-tetracosahexaenoyl-CoA [peroxisome]
   Genes: ABCD1

2061. MAR02547
   5-oxo-EPE [cytosol] <-> 5-oxo-EPE [peroxisome]

2062. MAR03008
   ATP [cytosol] + H2O [cytosol] + propanoyl-CoA [cytosol] -> ADP [cytosol] + H+ [cytosol] + Pi [cytosol] + propanoyl-CoA [peroxisome]
   Genes: IDH3G or PDZD4 or ABCD1 or SLC6A8 or PNCK or DUSP9 or SSR4 or SRPK3 or BCAP31 or PLXNB3 or L1CAM
   Evidence: PMID 18619829
   MetaNetX MNXR106312 Closed in the default model.

2063. MAR05362
   propanoyl-CoA [cytosol] <-> propanoyl-CoA [peroxisome]
   MetaNetX MNXR103102

2064. MAR03017
   (13Z)-eicosenoyl-CoA [cytosol] + ATP [cytosol] + H2O [cytosol] -> (13Z)-eicosenoyl-CoA [peroxisome] + ADP [cytosol] + H+ [cytosol] + Pi [cytosol]
   Genes: IDH3G or PDZD4 or ABCD1 or SLC6A8 or PNCK or DUSP9 or SSR4 or SRPK3 or BCAP31 or PLXNB3 or L1CAM
   Evidence: PMID 18619829

2065. MAR03018
   tricosanoyl-CoA [cytosol] -> tricosanoyl-CoA [peroxisome]
   Genes: ABCD1 Closed in the default model.

2066. MAR03020
   (15Z)-tetracosenoyl-CoA [cytosol] -> (15Z)-tetracosenoyl-CoA [peroxisome]
   Genes: ABCD1

2067. MAR03021
   12,15,18,21-tetracosatetraenoyl-CoA [cytosol] -> 12,15,18,21-tetracosatetraenoyl-CoA [peroxisome]
   Genes: ABCD1 Closed in the default model.

2068. MAR03022
   hexacosanoyl-CoA [cytosol] <-> hexacosanoyl-CoA [peroxisome]
   Genes: ABCD1
   Evidence: PMID 18757502
   MetaNetX MNXR124347

2069. MAR03023
   hexacosenoyl-CoA [cytosol] -> hexacosenoyl-CoA [peroxisome]
   Genes: ABCD1

2070. MAR03024
   (9Z,12Z,15Z,18Z,21Z)-tetracosapentaenoyl-CoA [cytosol] <-> (9Z,12Z,15Z,18Z,21Z)-tetracosapentaenoyl-CoA [peroxisome]
   Genes: ABCD1

2071. MAR03025
   (9Z,12Z,15Z,18Z)-tetracosatetraenoyl-CoA [cytosol] <-> (9Z,12Z,15Z,18Z)-tetracosatetraenoyl-CoA [peroxisome]
   Genes: ABCD1

2072. MAR03473
   AMP [peroxisome] + ATP [cytosol] -> AMP [cytosol] + ATP [peroxisome]
   Genes: SLC25A17
   Evidence: PMID 16756494, 9874197, 12445829, 14598172, 18406340, 9759482
   MetaNetX MNXR96124

2073. MAR03947
   H2O2 [cytosol] -> H2O2 [peroxisome]
   MetaNetX MNXR98640 Closed in the default model.

2074. MAR03948
   isopentenyl-pPP [cytosol] <-> isopentenyl-pPP [peroxisome]

2075. MAR04469
   hydroxypyruvate [cytosol] -> hydroxypyruvate [peroxisome]
   MetaNetX MNXR100702 Closed in the default model.

2076. MAR04890
   H2O [cytosol] -> H2O [peroxisome]
   Evidence: PMID 3888072, 4684694
   Rhea 29670, 29667; MetaNetX MNXR98641 Closed in the default model.

2077. MAR04900
   O2 [cytosol] <-> O2 [peroxisome]
   MetaNetX MNXR102090

2078. MAR04908
   ADP [cytosol] + ATP [peroxisome] <-> ADP [peroxisome] + ATP [cytosol]
   Genes: NME1-NME2 or NME3 or NME4 or NME5 or NME7 or AK9 or NME6 or NME1 or NME2
   Evidence: PMID 1459, 18406340, 8132483, 14598172
   Rhea 35002, 34999; KEGG R00124; MetaNetX MNXR96123

2079. MAR04915
   CoA [cytosol] -> CoA [peroxisome]
   Evidence: PMID 14598172
   MetaNetX MNXR96815 Closed in the default model.

2080. MAR04924
   CO2 [cytosol] <-> CO2 [peroxisome]
   Evidence: PMID 3888072, 911815
   MetaNetX MNXR96810

2081. MAR04945
   formyl-CoA [cytosol] <-> formyl-CoA [peroxisome]
   Evidence: PMID 11300510, 16171773, 18288723, 3768436, 911815

2082. MAR05344
   H+ [cytosol] + Pi [cytosol] <-> H+ [peroxisome] + Pi [peroxisome]
   Evidence: PMID 8691743
   Rhea 29942, 29939; MetaNetX MNXR102871

2083. MAR05346
   PPi [cytosol] <-> PPi [peroxisome]
   Evidence: PMID 3031070, 6253473
   MetaNetX MNXR103112

2084. MAR05453
   Na+ [cytosol] -> Na+ [peroxisome]
   MetaNetX MNXR101804 Closed in the default model.

2085. MAR07590
   acylglycerone-phosphate [cytosol] <-> acylglycerone-phosphate [peroxisome]
   MetaNetX MNXR95448

2086. MAR07596
   alkyl-glycerone-3-phosphate [cytosol] <-> alkyl-glycerone-3-phosphate [peroxisome]
   MetaNetX MNXR95616

2087. MAR07707
   glyoxalate [cytosol] -> glyoxalate [peroxisome]
   MetaNetX MNXR100306 Closed in the default model.

2088. MAR07771
   NAD+ [peroxisome] -> NAD+ [cytosol]
   MetaNetX MNXR101881 Closed in the default model.

2089. MAR07775
   NADH [cytosol] -> NADH [peroxisome]
   MetaNetX MNXR101881 Closed in the default model.

2090. MAR07777
   NADP+ [peroxisome] -> NADP+ [cytosol]
   MetaNetX MNXR101896

2091. MAR07779
   NADPH [cytosol] -> NADPH [peroxisome]
   MetaNetX MNXR101894

2092. MAR07782
   ADP [cytosol] -> ADP [peroxisome]
   MetaNetX MNXR95484 Closed in the default model.

2093. MAR07783
   AMP [cytosol] -> AMP [peroxisome]
   MetaNetX MNXR95830 Closed in the default model.

2094. MAR07785
   ATP [cytosol] -> ATP [peroxisome]
   MetaNetX MNXR96140 Closed in the default model.

2095. MAR07788
   FADH2 [cytosol] <-> FADH2 [peroxisome]
   MetaNetX MNXR99212

2096. MAR07790
   FAD [cytosol] <-> FAD [peroxisome]
   MetaNetX MNXR99217

2097. MAR08020
   1-piperideine-6-carboxylate [cytosol] -> 1-piperideine-6-carboxylate [peroxisome]
   MetaNetX MNXR104832 Closed in the default model.

2098. MAR08359
   acetaldehyde [cytosol] <-> acetaldehyde [peroxisome]
   MetaNetX MNXR95212

2099. MAR08414
   O2- [cytosol] <-> O2- [peroxisome]
   MetaNetX MNXR102089

2100. MAR08754
   hypoxanthine [cytosol] -> hypoxanthine [peroxisome]
   MetaNetX MNXR100749 Closed in the default model.

2101. MAR08756
   ethanol [cytosol] <-> ethanol [peroxisome]
   Rhea 35270, 35267

2102. MAR08860
   urate [peroxisome] -> urate [cytosol]
   MetaNetX MNXR105145 Closed in the default model.

2103. MAR08926
   NH3 [cytosol] <-> NH3 [peroxisome]
   MetaNetX MNXR101950

2104. MAR09181
   D-arginine [cytosol] <-> D-arginine [peroxisome]

2105. MAR09680
   OAA [peroxisome] <-> OAA [cytosol]

2106. Transport of Oxaloacetate, Proton Symport (MAR10392)
   H+ [cytosol] + OAA [cytosol] -> H+ [extracellular] + OAA [extracellular]
   Evidence: PMID 10722937
   MetaNetX MNXR102100 Closed in the default model.

2107. MAR01090
   acetyl-CoA [cytosol] <-> acetyl-CoA [nucleus]
   MetaNetX MNXR95223

2108. MAR01095
   H+ [cytosol] <-> H+ [nucleus]
   Rhea 34982, 34979

2109. MAR04274
   deamido-NAD [cytosol] <-> deamido-NAD [nucleus]
   MetaNetX MNXR97625

2110. MAR04277
   NH3 [cytosol] <-> NH3 [nucleus]
   MetaNetX MNXR101950

2111. MAR04535
   CMP-N-acetylneuraminate [cytosol] <-> CMP-N-acetylneuraminate [nucleus]
   Genes: SLC35A1
   MetaNetX MNXR96802

2112. MAR04893
   H2O [cytosol] <-> H2O [nucleus]
   Rhea 29670, 29667; MetaNetX MNXR98641

2113. MAR04904
   O2 [cytosol] <-> O2 [nucleus]

2114. MAR04916
   CoA [cytosol] <-> CoA [nucleus]
   Evidence: PMID 14598172

2115. MAR05422
   PPi [cytosol] <-> PPi [nucleus]
   MetaNetX MNXR103112

2116. MAR05423
   CTP [cytosol] <-> CTP [nucleus]
   MetaNetX MNXR96946

2117. MAR06617
   thioredoxin [cytosol] <-> thioredoxin [nucleus]

2118. MAR06619
   oxidized thioredoxin [cytosol] <-> oxidized thioredoxin [nucleus]

2119. MAR07653
   5-pp-inspP5 [cytosol] <-> 5-pp-inspP5 [nucleus]
   MetaNetX MNXR103117

2120. MAR07664
   biocytin [cytosol] -> biocytin [nucleus]
   MetaNetX MNXR96263 Closed in the default model.

2121. MAR07712
   AMP [cytosol] <-> AMP [nucleus]

2122. MAR07763
   H2O2 [cytosol] <-> H2O2 [nucleus]
   MetaNetX MNXR98640

2123. MAR07764
   Pi [cytosol] <-> Pi [nucleus]
   Rhea 32826, 32823; MetaNetX MNXR102871

2124. MAR07765
   SAM [cytosol] <-> SAM [nucleus]
   MetaNetX MNXR95809

2125. MAR07767
   SAH [cytosol] <-> SAH [nucleus]
   MetaNetX MNXR95626

2126. MAR07773
   NAD+ [cytosol] <-> NAD+ [nucleus]
   MetaNetX MNXR101900

2127. MAR07786
   ATP [cytosol] <-> ATP [nucleus]
   MetaNetX MNXR96140

2128. MAR07792
   GTP [cytosol] <-> GTP [nucleus]
   MetaNetX MNXR100462

2129. MAR07795
   ITP [cytosol] -> ITP [nucleus]
   MetaNetX MNXR100893 Closed in the default model.

2130. MAR07796
   UTP [cytosol] <-> UTP [nucleus]
   Genes: (NUP160 and NUP133 and NUP37 and NUP98 and NUP107 and NUP43 and NUP85) or NUP50 or NUP188 or NUP93 or NUP88 or NUP155 or NUP153 or NUP214 or NUP210 or NUP42 or NUP54 or NUP58 or NUP210L or RANBP2 or NUP205 or NUP35 or NUP62CL or NUP62 or LENG9

2131. MAR07855
   dITP [cytosol] -> dITP [nucleus]
   MetaNetX MNXR97482 Closed in the default model.

2132. MAR07857
   dTTP [cytosol] -> dTTP [nucleus]
   MetaNetX MNXR97810 Closed in the default model.

2133. MAR07860
   dCTP [cytosol] <-> dCTP [nucleus]
   MetaNetX MNXR97205

2134. MAR07877
   dIDP [cytosol] -> dIDP [nucleus]
   MetaNetX MNXR97458 Closed in the default model.

2135. MAR08024
   [protein]-L-lysine [cytosol] -> [protein]-L-lysine [nucleus]
   MetaNetX MNXR102489 Closed in the default model.

2136. MAR08028
   [protein]-N6,N6,N6-trimethyl-L-lysine [nucleus] -> [protein]-N6,N6,N6-trimethyl-L-lysine [endoplasmic reticulum]
   MetaNetX MNXR102039

2137. MAR08082
   cGMP [cytosol] -> cGMP [nucleus]
   MetaNetX MNXR94849 Closed in the default model.

2138. MAR08412
   O2- [cytosol] <-> O2- [nucleus]
   MetaNetX MNXR102089

2139. MAR08639
   DNA [cytosol] <-> DNA [nucleus]
   Genes: NUP160 and TPR and NDC1 and NUP133 and NUP37 and SEH1L and NUP50 and AAAS and NUP188 and RAE1 and NUP93 and NUP88 and NUP98 and NUP107 and NUP155 and GLE1 and NUP43 and NUP153 and NUP85 and NUP214 and NUP210 and NUP42 and NUP54 and NUP58 and RANBP2 and AHCTF1 and NUP205 and SEC13 and DDX19B and NUP35 and POM121 and NUP62

2140. MAR08789
   nicotinamide D-ribonucleotide [cytosol] <-> nicotinamide D-ribonucleotide [nucleus]
   MetaNetX MNXR101972

2141. MAR08837
   phosphatidylinositol-4,5-bisphosphate [cytosol] <-> phosphatidylinositol-4,5-bisphosphate [nucleus]
   MetaNetX MNXR102332

2142. MAR08838
   1-phosphatidyl-1D-myo-inositol-4-phosphate [cytosol] <-> 1-phosphatidyl-1D-myo-inositol-4-phosphate [nucleus]
   MetaNetX MNXR102334

2143. MAR08839
   1D-myo-inositol-1,3,4,5,6-pentakisphosphate [cytosol] <-> 1D-myo-inositol-1,3,4,5,6-pentakisphosphate [nucleus]
   MetaNetX MNXR101557

2144. MAR08840
   1D-myo-inositol-1,3,4,6-tetrakisphosphate [cytosol] <-> 1D-myo-inositol-1,3,4,6-tetrakisphosphate [nucleus]
   MetaNetX MNXR101559

2145. MAR08841
   1D-myo-inositol-1,4-bisphosphate [cytosol] -> 1D-myo-inositol-1,4-bisphosphate [nucleus]
   MetaNetX MNXR101569 Closed in the default model.

2146. MAR08842
   inositol-1-phosphate [cytosol] -> inositol-1-phosphate [nucleus] Closed in the default model.

2147. MAR08843
   myo-inositol-hexakisphosphate [cytosol] <-> myo-inositol-hexakisphosphate [nucleus]
   MetaNetX MNXR101585

2148. MAR08844
   1D-myo-inositol-bisdiphosphate-tetrakisphosphate [cytosol] <-> 1D-myo-inositol-bisdiphosphate-tetrakisphosphate [nucleus]
   MetaNetX MNXR101585

2149. MAR08845
   triphosphate [cytosol] <-> triphosphate [nucleus]
   MetaNetX MNXR103133

2150. MAR08909
   IDP [cytosol] -> IDP [nucleus]
   MetaNetX MNXR100809 Closed in the default model.

2151. MAR09673
   tetrahydrobiopterin [nucleus] <-> tetrahydrobiopterin [cytosol]

2152. Transport of 5,6,7,8-Tetrahydrobiopterin (MAR10489)
   tetrahydrobiopterin [cytosol] <-> tetrahydrobiopterin [extracellular]
   Evidence: PMID 24870542

2153. MAR09674
   1,2-diacylglycerol-LD-TAG pool [nucleus] -> 1,2-diacylglycerol-LD-TAG pool [cytosol]

2154. Diacylglycerol Transport (MAR00142), EC 2.7.1.107
   1,2-diacylglycerol-LD-TAG pool [extracellular] <-> 1,2-diacylglycerol-LD-TAG pool [cytosol]
   MetaNetX MNXR97133

2155. MAR00791
   D-galactosyl-N-acylsphingosine [cytosol] <-> D-galactosyl-N-acylsphingosine [lysosome]
   MetaNetX MNXR100012

2156. MAR00796
   SM pool [cytosol] -> SM pool [lysosome]
   MetaNetX MNXR104488 Closed in the default model.

2157. MAR05249
   SM pool [lysosome] -> SM pool [endoplasmic reticulum]

2158. MAR00771
   SM pool [cytosol] <-> SM pool [endoplasmic reticulum]
   MetaNetX MNXR104488

2159. MAR00798
   sphingosine [cytosol] <-> sphingosine [lysosome]
   MetaNetX MNXR104484

2160. MAR00802
   globotriaosylceramide [cytosol] -> globotriaosylceramide [lysosome]
   MetaNetX MNXR100012 Closed in the default model.

2161. MAR00831
   GM1 [cytosol] -> GM1 [lysosome] Closed in the default model.

2162. MAR00913
   psychosine [cytosol] <-> psychosine [lysosome]

2163. MAR00929
   PAPS [cytosol] -> PAPS [lysosome] Closed in the default model.

2164. MAR02087
   4-hydroxy-17beta-estradiol [cytosol] -> 4-hydroxy-17beta-estradiol [lysosome] Closed in the default model.

2165. MAR02090
   17beta-estradiol-3,4-semiquinone [cytosol] -> 17beta-estradiol-3,4-semiquinone [lysosome] Closed in the default model.

2166. MAR02101
   17beta-estradiol-2,3-semiquinone [cytosol] -> 17beta-estradiol-2,3-semiquinone [lysosome] Closed in the default model.

2167. MAR03987
   chitobiose [extracellular] -> chitobiose [lysosome]
   Evidence: PMID 17267599
   MetaNetX MNXR96669

2168. MAR04887
   H2O [cytosol] -> H2O [lysosome]
   Evidence: PMID 3888072, 4684694
   MetaNetX MNXR98641

2169. MAR04907
   ADP [lysosome] + ATP [cytosol] -> ADP [cytosol] + ATP [lysosome]
   Genes: NME1-NME2 or NME3 or NME4 or NME5 or NME7 or AK9 or NME6 or NME1 or NME2
   Evidence: PMID 1459, 18406340, 8132483, 14598172
   KEGG R00124

2170. MAR04962
   N-acetylglucosamine [lysosome] -> N-acetylglucosamine [cytosol]
   Evidence: PMID 3988731, 6706970, 7050120
   MetaNetX MNXR95252

2171. MAR04960
   N-acetylglucosamine [cytosol] -> N-acetylglucosamine [endoplasmic reticulum]
   Evidence: PMID 3988731, 6706970, 7050120
   MetaNetX MNXR95252 Closed in the default model.

2172. MAR05047
   Pi [lysosome] -> Pi [cytosol]
   Genes: SLC25A19
   Evidence: PMID 8691743
   MetaNetX MNXR102871

2173. MAR05048
   arginine [lysosome] -> arginine [cytosol]
   Genes: SLC36A1
   Evidence: PMID 17466261, 7718542, 10049700, 10072483, 10391915, 10574970, 11004451, 11311135, 11389679, 11557028, 11564694, 11742812, 11827462, 12117417, 12824232, 14574404, 14770310, 7690540, 9751058, 9759917, 12883891, 16288981, 1904693, 4424190, 6432599, 9868191, 15465786, 16082501

2174. MAR05049
   asparagine [lysosome] -> asparagine [cytosol]
   Genes: SLC36A1
   Evidence: PMID 11452978

2175. MAR05050
   aspartate [lysosome] -> aspartate [cytosol]
   Genes: SLC36A1

2176. MAR05051
   cysteine [lysosome] -> cysteine [cytosol]
   Genes: SLC36A1
   Evidence: PMID 911815

2177. MAR05052
   glutamine [lysosome] -> glutamine [cytosol]
   Genes: SLC36A1
   Evidence: PMID 11311135, 11742806, 15280038, 16785209, 9829974

2178. MAR05053
   glycine [lysosome] -> glycine [cytosol]
   Genes: SLC36A1
   Evidence: PMID 16171773, 911815
   MetaNetX MNXR100368 Closed in the default model.

2179. MAR05054
   histidine [lysosome] -> histidine [cytosol]
   Genes: SLC36A1
   Evidence: PMID 14770310, 11004451, 15465786, 16082501, 17466261, 7718542, 10049700, 10072483, 10391915, 10574970, 11311135, 11389679, 11557028, 11564694, 11742812, 11827462, 12117417, 12824232, 14574404, 7690540, 9751058, 9759917, 12883891, 16288981, 1904693, 4424190, 6432599, 9868191
   MetaNetX MNXR100649 Closed in the default model.

2180. MAR05055
   leucine [lysosome] -> leucine [cytosol]
   Genes: SLC36A1
   Evidence: PMID 911815, 12930836, 16288981

2181. MAR05056
   lysine [lysosome] -> lysine [cytosol]
   Genes: SLC36A1
   Evidence: PMID 17466261, 7718542, 10049700, 10072483, 10391915, 10574970, 11004451, 11311135, 11389679, 11557028, 11564694, 11742812, 11827462, 12117417, 12824232, 14574404, 14770310, 7690540, 9751058, 9759917, 12883891, 16288981, 1904693, 4424190, 6432599, 9868191, 15465786, 16082501

2182. MAR05057
   methionine [lysosome] -> methionine [cytosol]
   Genes: SLC36A1
   Evidence: PMID 12930836, 16288981, 911815, 10049700, 10574970, 11389679, 11557028, 11564694, 12824232, 14574404

2183. MAR05058
   phenylalanine [lysosome] -> phenylalanine [cytosol]
   Genes: SLC36A1
   Evidence: PMID 10049700, 10574970, 11389679, 11557028, 11564694, 12824232, 14574404

2184. MAR05059
   proline [lysosome] -> proline [cytosol]
   Genes: SLC36A1
   Evidence: PMID 11004451, 911815
   MetaNetX MNXR103211 Closed in the default model.

2185. MAR05060
   serine [lysosome] -> serine [cytosol]
   Genes: SLC36A1
   Evidence: PMID 11004451, 911815

2186. MAR05061
   tryptophan [lysosome] -> tryptophan [cytosol]
   Genes: SLC36A1

2187. MAR05062
   tyrosine [lysosome] -> tyrosine [cytosol]
   Genes: OCA2 or SLC36A1
   Evidence: PMID 12930836, 16288981, 911815, 10049700, 10574970, 11389679, 11557028, 11564694, 12824232, 14574404

2188. MAR05063
   valine [lysosome] -> valine [cytosol]
   Genes: SLC36A1

2189. MAR05064
   alanine [lysosome] -> alanine [cytosol]
   Genes: SLC36A1
   Evidence: PMID 4684694, 911815
   MetaNetX MNXR95704 Closed in the default model.

2190. MAR05065
   isoleucine [lysosome] -> isoleucine [cytosol]
   Genes: SLC36A1
   Evidence: PMID 11004451, 11078698, 11311135, 11742806, 16785209, 911815

2191. MAR05066
   threonine [lysosome] -> threonine [cytosol]
   Genes: SLC36A1
   Evidence: PMID 911815

2192. MAR05067
   glutamate [lysosome] -> glutamate [cytosol]
   Genes: SLC36A1
   MetaNetX MNXR100301

2193. MAR05226
   GM2A [cytosol] -> GM2A [lysosome] Closed in the default model.

2194. MAR05228
   apocytochrome-C [cytosol] -> apocytochrome-C [lysosome] Closed in the default model.

2195. MAR05230
   LPL [cytosol] -> LPL [lysosome] Closed in the default model.

2196. MAR07199
   [protein]-L-serine [cytosol] -> [protein]-L-serine [lysosome] Closed in the default model.

2197. MAR07198
   [protein]-L-serine [lysosome] <-> [protein]-L-serine [endoplasmic reticulum]

2198. MAR07432
   [protein]-L-serine [Golgi apparatus] <-> [protein]-L-serine [lysosome]
   MetaNetX MNXR104656

2199. MAR07252
   D-xylose [lysosome] -> D-xylose [cytosol]
   MetaNetX MNXR105270

2200. MAR08867
   D-xylose [cytosol] <-> D-xylose [extracellular]
   Genes: SLC2A3
   MetaNetX MNXR105270

2201. MAR07283
   [protein]-L-asparagine [cytosol] <-> [protein]-L-asparagine [lysosome]

2202. MAR07284
   [protein]-L-asparagine [lysosome] <-> [protein]-L-asparagine [endoplasmic reticulum]

2203. MAR07430
   mannose [lysosome] -> mannose [cytosol]
   MetaNetX MNXR101402

2204. MAR04973
   mannose [cytosol] <-> mannose [extracellular]
   Genes: SLC2A3 or SLC2A1 or SLC2A2
   Evidence: PMID 12750891
   MetaNetX MNXR101402

2205. MAR04975
   mannose [extracellular] + Na+ [extracellular] -> mannose [cytosol] + Na+ [cytosol]
   Genes: SLC5A9
   MetaNetX MNXR101404 Closed in the default model.

2206. MAR07470
   UDP-N-acetyl-D-galactosamine [cytosol] <-> UDP-N-acetyl-D-galactosamine [lysosome]
   MetaNetX MNXR105046

2207. MAR07711
   AMP [cytosol] -> AMP [lysosome] Closed in the default model.

2208. MAR07720
   CMP [cytosol] -> CMP [lysosome] Closed in the default model.

2209. MAR07724
   dTMP [cytosol] -> dTMP [lysosome] Closed in the default model.

2210. MAR07730
   CoA [cytosol] <-> CoA [lysosome]
   MetaNetX MNXR96815

2211. MAR07732
   dephospho-CoA [cytosol] <-> dephospho-CoA [lysosome]
   MetaNetX MNXR97764

2212. MAR07762
   H2O2 [cytosol] -> H2O2 [lysosome]
   MetaNetX MNXR98640 Closed in the default model.

2213. MAR07799
   ATP [cytosol] + 3 H+ [cytosol] + H2O [cytosol] -> ADP [cytosol] + 4 H+ [lysosome] + Pi [cytosol]
   Genes: ATP6V0A1 or ATP6V1H or ATP6AP1 or ATP6V0A4 or TCIRG1 or ATP6V0B or ATP6V0D2 or ATP6V0D1 or ATP6V0A2 or ATP6V0C
   MetaNetX MNXR96136 Closed in the default model.

2214. MAR07907
   de-Fuc form of PA6 [extracellular] -> de-Fuc form of PA6 [lysosome]
   MetaNetX MNXR104154

2215. MAR07927
   10-formyl-THF [cytosol] -> 10-formyl-THF [lysosome]
   MetaNetX MNXR94672 Closed in the default model.

2216. MAR08118
   pentaglutamyl-folate(DHF) [cytosol] -> pentaglutamyl-folate(DHF) [lysosome]
   MetaNetX MNXR95068 Closed in the default model.

2217. MAR08131
   dihydrofolate [cytosol] -> dihydrofolate [lysosome]
   MetaNetX MNXR97428 Closed in the default model.

2218. MAR08196
   beta-GalNAc-globoside [cytosol] -> beta-GalNAc-globoside [lysosome]
   MetaNetX MNXR95254 Closed in the default model.

2219. MAR08200
   alpha-GalNAc-globoside [cytosol] <-> alpha-GalNAc-globoside [lysosome]
   MetaNetX MNXR95231

2220. MAR08203
   globoside [cytosol] -> globoside [lysosome]
   MetaNetX MNXR100060 Closed in the default model.

2221. MAR08208
   sulfatide galactocerebroside [cytosol] -> sulfatide galactocerebroside [lysosome]
   MetaNetX MNXR104359 Closed in the default model.

2222. MAR08216
   digalactosylceramide [cytosol] -> digalactosylceramide [lysosome]
   MetaNetX MNXR97497 Closed in the default model.

2223. MAR08370
   N-acetylgalactosamine [lysosome] -> N-acetylgalactosamine [cytosol]
   MetaNetX MNXR95244

2224. MAR08193
   N-acetylgalactosamine [cytosol] -> N-acetylgalactosamine [Golgi apparatus]
   MetaNetX MNXR95244 Closed in the default model.

2225. N-Acetylgalactosamine Export (MAR11322)
   N-acetylgalactosamine [cytosol] -> N-acetylgalactosamine [extracellular]
   Evidence: PMID 25901891 Closed in the default model.

2226. MAR08588
   maltose [cytosol] <-> maltose [lysosome]

2227. MAR08590
   maltotriose [cytosol] <-> maltotriose [lysosome]

2228. MAR08753
   methanol [cytosol] -> methanol [lysosome]
   Rhea 34874, 34871; MetaNetX MNXR101464 Closed in the default model.

2229. MAR08765
   galactose [lysosome] -> galactose [cytosol]
   MetaNetX MNXR100035

2230. MAR04858
   galactose [cytosol] -> galactose [extracellular]
   Genes: SLC2A3 or SLC2A1 or SLC2A8 or SLC2A2 or SLC2A10
   Evidence: PMID 11780753, 11882499, 12750891, 16669350, 1701966, 3399500
   MetaNetX MNXR100025 Closed in the default model.

2231. MAR08876
   galactose [extracellular] + Na+ [extracellular] -> galactose [cytosol] + Na+ [cytosol]
   Genes: SLC5A9
   MetaNetX MNXR100017 Closed in the default model.

2232. D-Galactose Transport via Proton Symport (MAR11410), EC 2.4.1.92
   galactose [extracellular] + 2 H+ [extracellular] <-> galactose [cytosol] + 2 H+ [cytosol]
   Genes: SLC5A1
   Evidence: PMID 11024018, 11034615, 12748858, 2490366, 8063771
   MetaNetX MNXR100027

2233. MAR08877
   galactose [extracellular] + 2 Na+ [extracellular] -> galactose [cytosol] + 2 Na+ [cytosol]
   Genes: SLC5A1
   MetaNetX MNXR100025 Closed in the default model.

2234. Transport of D-Galactose from Extracellular Space to Cytosol of Mucosal Cells in Small Intestine (MAR06894)
   ATP [cytosol] + galactose [extracellular] + H2O [cytosol] + 2 Na+ [extracellular] -> ADP [cytosol] + galactose [cytosol] + H+ [cytosol] + 2 Na+ [cytosol] + Pi [cytosol]
   Genes: SLC5A1
   Evidence: PMID 20522896, 14642859
   MetaNetX MNXR100011 Closed in the default model.

2235. MAR08858
   UDP [cytosol] <-> UDP [lysosome]
   MetaNetX MNXR105076

2236. MAR08875
   6-deoxy-L-galactose [lysosome] -> 6-deoxy-L-galactose [cytosol]
   MetaNetX MNXR99706

2237. MAR08885
   glucose [lysosome] -> glucose [cytosol]
   MetaNetX MNXR100188

2238. MAR05029
   glucose [cytosol] -> glucose [extracellular]
   Genes: SLC2A3 or SLC2A9 or SLC2A1 or SLC2A11 or SLC2A8 or SLC5A2 or SLC2A5 or SLC2A12 or SLC2A6 or SLC2A2 or SLC2A14 or SLC2A4 or SLC2A7 or SLC2A10
   Evidence: PMID 11780753, 11780754, 11882499, 16314530, 16669350, 9770484
   MetaNetX MNXR100238 Closed in the default model.

2239. MAR05450
   glucose [extracellular] + Na+ [extracellular] -> glucose [cytosol] + Na+ [cytosol]
   Genes: SLC5A9 or SLC5A2 or SLC5A12 or SLC5A10 or SLC5A11
   Evidence: PMID 12748858
   MetaNetX MNXR100240 Closed in the default model.

2240. MAR07675
   glucose [cytosol] <-> glucose [Golgi apparatus]
   Genes: SLC2A1
   MetaNetX MNXR100188

2241. MAR05027
   glucose [cytosol] <-> glucose [endoplasmic reticulum]
   Genes: SLC2A1
   Evidence: PMID 11780753, 11780754, 11882499, 16314530, 16669350, 9770484
   MetaNetX MNXR100188

2242. Glucose Transport via Membrane Vesicle (MAR01377), EC 3.2.1.31
   glucose [endoplasmic reticulum] -> glucose [extracellular]
   Evidence: PMID 11882499
   MetaNetX MNXR100188 Closed in the default model.

2243. MAR08884
   glucose [extracellular] + 2 Na+ [extracellular] -> glucose [cytosol] + 2 Na+ [cytosol]
   Genes: SLC5A1
   MetaNetX MNXR100241 Closed in the default model.

2244. Transport of D-Glucose  via Proton Symport (MAR01378), EC 3.2.1.50
   glucose [extracellular] + 2 H+ [extracellular] -> glucose [cytosol] + 2 H+ [cytosol]
   Genes: SLC5A1
   Evidence: PMID 11024018, 11034615, 12748858, 2490366, 8063771
   MetaNetX MNXR100239 Closed in the default model.

2245. Transport of D-Glucose from Extracellular Space to Cytosol of Mucosal Cells in Small Intestine (MAR06895)
   ATP [cytosol] + glucose [extracellular] + H2O [cytosol] + 2 Na+ [extracellular] -> ADP [cytosol] + glucose [cytosol] + H+ [cytosol] + 2 Na+ [cytosol] + Pi [cytosol]
   Genes: SLC5A1
   Evidence: PMID 20522896, 14642859
   MetaNetX MNXR100225 Closed in the default model.

2246. MAR08908
   H+ [cytosol] + L-iduronic acid [cytosol] <-> H+ [lysosome] + L-iduronic acid [lysosome]
   Genes: SLC17A5
   MetaNetX MNXR100806

2247. MAR09672
   fatty acid pool [lysosome] -> fatty acid pool [cytosol]

2248. MAR08720
   fatty acid pool [cytosol] -> fatty acid pool [extracellular]
   MetaNetX MNXR103996 Closed in the default model.

2249. fatty acid pool transport (Cytosol to Peroxisome) (MAR10039)
   fatty acid pool [cytosol] <-> fatty acid pool [peroxisome]

2250. MAR00612
   CDP-diacylglycerol-LD-PI pool [lysosome] -> CDP-diacylglycerol-LD-PI pool [endoplasmic reticulum]

2251. MAR04961
   N-acetylglucosamine [lysosome] -> N-acetylglucosamine [endoplasmic reticulum]
   Evidence: PMID 3988731, 6706970, 7050120 Closed in the default model.

2252. MAR05250
   PI pool [lysosome] -> PI pool [endoplasmic reticulum] Closed in the default model.

2253. MAR05251
   PC-LD pool [lysosome] -> PC-LD pool [endoplasmic reticulum]

2254. MAR00461
   PC-LD pool [cytosol] <-> PC-LD pool [endoplasmic reticulum]
   Genes: PCTP
   MetaNetX MNXR102409

2255. MAR05252
   PE-LD pool [lysosome] -> PE-LD pool [endoplasmic reticulum]

2256. Transport of Lysophosphatidylethanolamine (MAR07178)
   2 PE-LD pool [cytosol] <-> 2 PE-LD pool [endoplasmic reticulum]
   Genes: FABP1
   Evidence: PMID 9555061, 18511927, 9054409, 9082452, 19019918

2257. MAR05253
   PS-LD pool [lysosome] -> PS-LD pool [endoplasmic reticulum] Closed in the default model.

2258. MAR00466
   PS-LD pool [cytosol] <-> PS-LD pool [endoplasmic reticulum]
   MetaNetX MNXR103316

2259. MAR05255
   2-lysolecithin pool [lysosome] -> 2-lysolecithin pool [endoplasmic reticulum]

2260. MAR00462
   2-lysolecithin pool [cytosol] <-> 2-lysolecithin pool [endoplasmic reticulum]

2261. MAR09738
   (10Z)-heptadecenoic acid [lysosome] -> (10Z)-heptadecenoic acid [cytosol] Closed in the default model.

2262. MAR09739
   (11Z,14Z)-eicosadienoic acid [lysosome] -> (11Z,14Z)-eicosadienoic acid [cytosol] Closed in the default model.

2263. MAR09740
   (11Z,14Z,17Z)-eicosatrienoic acid [lysosome] -> (11Z,14Z,17Z)-eicosatrienoic acid [cytosol] Closed in the default model.

2264. MAR09741
   (13Z)-eicosenoic acid [lysosome] -> (13Z)-eicosenoic acid [cytosol] Closed in the default model.

2265. MAR09742
   (13Z)-octadecenoic acid [lysosome] -> (13Z)-octadecenoic acid [cytosol] Closed in the default model.

2266. MAR09743
   (13Z,16Z)-docosadienoic acid [lysosome] -> (13Z,16Z)-docosadienoic acid [cytosol] Closed in the default model.

2267. MAR09744
   (4Z,7Z,10Z,13Z,16Z)-DPA [lysosome] -> (4Z,7Z,10Z,13Z,16Z)-DPA [cytosol] Closed in the default model.

2268. MAR09745
   (6Z,9Z)-octadecadienoic acid [lysosome] -> (6Z,9Z)-octadecadienoic acid [cytosol] Closed in the default model.

2269. MAR09746
   (6Z,9Z,12Z,15Z,18Z)-TPA [lysosome] -> (6Z,9Z,12Z,15Z,18Z)-TPA [cytosol] Closed in the default model.

2270. MAR09747
   (6Z,9Z,12Z,15Z,18Z,21Z)-THA [lysosome] -> (6Z,9Z,12Z,15Z,18Z,21Z)-THA [cytosol] Closed in the default model.

2271. MAR09748
   (7Z)-octadecenoic acid [lysosome] -> (7Z)-octadecenoic acid [cytosol] Closed in the default model.

2272. MAR09749
   (7Z)-tetradecenoic acid [lysosome] -> (7Z)-tetradecenoic acid [cytosol] Closed in the default model.

2273. MAR09750
   (9E)-tetradecenoic acid [lysosome] -> (9E)-tetradecenoic acid [cytosol] Closed in the default model.

2274. MAR09751
   (9Z,12Z,15Z,18Z)-TTA [lysosome] -> (9Z,12Z,15Z,18Z)-TTA [cytosol] Closed in the default model.

2275. MAR09752
   (9Z,12Z,15Z,18Z,21Z)-TPA [lysosome] -> (9Z,12Z,15Z,18Z,21Z)-TPA [cytosol] Closed in the default model.

2276. MAR09753
   10,13,16,19-docosatetraenoic acid [lysosome] -> 10,13,16,19-docosatetraenoic acid [cytosol] Closed in the default model.

2277. MAR09754
   10,13,16-docosatriynoic acid [lysosome] -> 10,13,16-docosatriynoic acid [cytosol] Closed in the default model.

2278. MAR09755
   12,15,18,21-tetracosatetraenoic acid [lysosome] -> 12,15,18,21-tetracosatetraenoic acid [cytosol] Closed in the default model.

2279. MAR09756
   13,16,19-docosatrienoic acid [lysosome] -> 13,16,19-docosatrienoic acid [cytosol] Closed in the default model.

2280. MAR09757
   7-palmitoleic acid [lysosome] -> 7-palmitoleic acid [cytosol] Closed in the default model.

2281. MAR09758
   8,11-eicosadienoic acid [lysosome] -> 8,11-eicosadienoic acid [cytosol] Closed in the default model.

2282. MAR09759
   9-eicosenoic acid [lysosome] -> 9-eicosenoic acid [cytosol] Closed in the default model.

2283. MAR09760
   9-heptadecylenic acid [lysosome] -> 9-heptadecylenic acid [cytosol] Closed in the default model.

2284. MAR09761
   adrenic acid [lysosome] -> adrenic acid [cytosol] Closed in the default model.

2285. MAR09762
   arachidonate [lysosome] -> arachidonate [cytosol] Closed in the default model.

2286. MAR09763
   behenic acid [lysosome] -> behenic acid [cytosol] Closed in the default model.

2287. MAR09764
   cerotic acid [lysosome] -> cerotic acid [cytosol] Closed in the default model.

2288. MAR09765
   cis-cetoleic acid [lysosome] -> cis-cetoleic acid [cytosol] Closed in the default model.

2289. MAR09766
   cis-erucic acid [lysosome] -> cis-erucic acid [cytosol] Closed in the default model.

2290. MAR09767
   cis-gondoic acid [lysosome] -> cis-gondoic acid [cytosol] Closed in the default model.

2291. MAR09768
   cis-vaccenic acid [lysosome] -> cis-vaccenic acid [cytosol] Closed in the default model.

2292. MAR09769
   DHA [lysosome] -> DHA [cytosol] Closed in the default model.

2293. MAR09770
   dihomo-gamma-linolenate [lysosome] -> dihomo-gamma-linolenate [cytosol] Closed in the default model.

2294. MAR09771
   DPA [lysosome] -> DPA [cytosol] Closed in the default model.

2295. MAR09772
   eicosanoate [lysosome] -> eicosanoate [cytosol] Closed in the default model.

2296. MAR09773
   elaidate [lysosome] -> elaidate [cytosol] Closed in the default model.

2297. MAR09774
   EPA [lysosome] -> EPA [cytosol] Closed in the default model.

2298. MAR09775
   gamma-linolenate [lysosome] -> gamma-linolenate [cytosol] Closed in the default model.

2299. MAR09776
   henicosanoic acid [lysosome] -> henicosanoic acid [cytosol] Closed in the default model.

2300. MAR09777
   lauric acid [lysosome] -> lauric acid [cytosol] Closed in the default model.

2301. MAR09778
   lignocerate [lysosome] -> lignocerate [cytosol] Closed in the default model.

2302. MAR09779
   linoleate [lysosome] -> linoleate [cytosol] Closed in the default model.

2303. MAR09780
   linolenate [lysosome] -> linolenate [cytosol] Closed in the default model.

2304. MAR09781
   margaric acid [lysosome] -> margaric acid [cytosol] Closed in the default model.

2305. MAR09782
   mead acid [lysosome] -> mead acid [cytosol] Closed in the default model.

2306. MAR09783
   myristic acid [lysosome] -> myristic acid [cytosol] Closed in the default model.

2307. MAR09784
   nervonic acid [lysosome] -> nervonic acid [cytosol] Closed in the default model.

2308. MAR00339
   ATP [cytosol] + H2O [cytosol] + nervonic acid [cytosol] -> ADP [cytosol] + H+ [cytosol] + nervonic acid [extracellular] + Pi [cytosol]
   Genes: ABCA1 Closed in the default model.

2309. MAR00336
   nervonic acid [extracellular] -> nervonic acid [cytosol]
   Genes: SLC27A6 or FABP3 or SLC27A1 or CD36 or SLC27A3 or FABP2 or FABP1 or FABP7 or FABP5 or SLC27A4 or FABP6 or FABP4 or FABP12 or FABP9

2310. MAR08947, EC 6.2.1.-
   Na+ [extracellular] + nervonic acid [extracellular] -> Na+ [cytosol] + nervonic acid [cytosol]
   Genes: SLC27A6 or SLC27A1 or SLC27A3 or SLC27A4
   MetaNetX MNXR99460 Closed in the default model.

2311. Transport of 15-Tetracosenoate, Diffusion (MAR11581)
   ATP [cytosol] + H2O [cytosol] + nervonic acid [extracellular] -> ADP [cytosol] + H+ [cytosol] + nervonic acid [cytosol] + Pi [cytosol]
   Genes: SLC27A5 or SLC27A6 or SLC27A1 or SLC27A2 or SLC27A3 or SLC27A4
   Evidence: PMID 16868315, 17901542, 16357361, 17495600 Closed in the default model.